One subsystem of SRR9219961.asm1 (Gibbons-Lab/2021_microbiome_course_data), a genome-scale metabolic model of an organism or community that the file does not name: 8 reactions and 1 gene.
The model file names no subsystems; reactions are grouped by the subsystem or pathway that their identifiers have in BiGG, VMH, KEGG or MetaCyc, so a group may be only a fragment of its pathway.

1. NADH hydratase
   H2O + NADH => (R)-NADHX  (cytosol)
   Genes: k141_120_13 (can also be spontaneous)

2. NADHX epimerase
   Adenosine 5'-(3-{5-[(2S)-5-carbamoyl-2-hydroxy-3,4-dihydropyridin-1-yl]-5-deoxy-?-D-ribofuranosyl} dihydrogen diphosphate) <=> (R)-NADHX  (cytosol)

3. NADH hydratase
   H2O + NADH => Adenosine 5'-(3-{5-[(2S)-5-carbamoyl-2-hydroxy-3,4-dihydropyridin-1-yl]-5-deoxy-?-D-ribofuranosyl} dihydrogen diphosphate)  (cytosol)
   Genes: k141_120_13 (can also be spontaneous)

4. NADHX dehydratase
   ADP + Adenosine 5'-(3-{5-[(2S)-5-carbamoyl-2-hydroxy-3,4-dihydropyridin-1-yl]-5-deoxy-?-D-ribofuranosyl} dihydrogen diphosphate) => AMP + H+ + NADH + Phosphate  (cytosol)

5. NADPH hydratase
   H2O + NADPH => (R)-NADPHX  (cytosol)
   Genes: k141_120_13 (can also be spontaneous)

6. NADPHX epimerase
   (R)-NADPHX <=> (S)-NADPHX  (cytosol)

7. NADPHX dehydratase
   ADP + (S)-NADPHX => AMP + H+ + NADPH + Phosphate  (cytosol)

8. NADPH hydratase
   H2O + NADPH => (S)-NADPHX  (cytosol)
   Genes: k141_120_13 (can also be spontaneous)

Subsystem: Metabolite Repair